One subsystem of SRR22360825_bin.2 (ParkinsonLab/Chicken_microbiome), a genome-scale metabolic model of an organism or community that the file does not name: 7 reactions and 7 genes.

1. L-Arginine:tRNA(Arg) ligase (AMP-forming), EC 6.1.1.19
   ATP + L-Arginine + tRNA(Arg) <-> AMP + H+ + PPi + L-Arginyl-tRNA  (cytosol)
   Genes: k141_141781_1748_429

2. L-Asparagine:tRNA(Asn) ligase (AMP-forming), EC 6.1.1.22
   ATP + L-Asparagine + tRNA(Asn) <-> AMP + H+ + PPi + Asn-tRNA(Asn)  (cytosol)
   Genes: k141_60916_4840_3449

3. L-Cysteine:tRNA(Cys) ligase (AMP-forming), EC 6.1.1.16
   ATP + L-Cysteine + tRNA(Cys) <-> AMP + H+ + PPi + L-Cysteinyl-tRNA(Cys)  (cytosol)
   Genes: k141_101666_1852_407

4. L-Glutamine:tRNA(Gln) ligase (AMP-forming), EC 6.1.1.18
   ATP + L-Glutamine + tRNA(Gln) <-> AMP + H+ + PPi + Gln-tRNA(Gln)  (cytosol)
   Genes: k141_1514_2716_1085

5. L-Histidine:tRNA(His) ligase (AMP-forming), EC 6.1.1.21
   ATP + L-Histidine + tRNA(His) <-> AMP + H+ + PPi + L-Histidyl-tRNA(His)  (cytosol)
   Genes: k141_145044_1_1224

6. L-Tryptophan -tRNA(Trp) ligase (AMP-forming), EC 6.1.1.2
   ATP + L-Tryptophan + tRNA(Trp) -> AMP + H+ + PPi + L-Tryptophanyl-tRNA(Trp)  (cytosol)
   Genes: k141_71895_1196_2212

7. L-Valine:tRNAVal ligase (AMP-forming), EC 6.1.1.9
   ATP + L-Valine + tRNA(Val) <-> AMP + H+ + PPi + L-Valyl-tRNA(Val)  (cytosol)
   Genes: k141_69240_2_1981

Genes: k141_141781_1748_429, k141_60916_4840_3449, k141_101666_1852_407, k141_1514_2716_1085, k141_145044_1_1224, k141_71895_1196_2212, k141_69240_2_1981

Subsystem: tRNA charging